LWP-GS in an organism or community that the file does not name
Subsystem of L_lactis_310 (DriesClose/Validation-PaRMMoSaHN), a genome-scale metabolic model of an organism or community that the file does not name. It holds 3 reactions and 2 genes.

reaction | equation | compartment | EC | gene rule | PMID
rxn00690_c0: Formate:tetrahydrofolate ligase (ADP-forming) | ATP + Formate + Tetrahydrofolate → Phosphate + ADP + 10-Formyltetrahydrofolate | cytosol | 6.3.4.3 | MAHDIM_05765 | -
rxn01211_c0: 5,10-Methenyltetrahydrofolate 5-hydrolase(decyclizing) | H2O + 5-10-Methenyltetrahydrofolate ⇌ H+ + 10-Formyltetrahydrofolate | cytosol | 3.5.4.9 | MAHDIM_05015 | -
rxn00907_c0: 5,10-methylenetetrahydrofolate:NADP+ oxidoreductase | NADP + 5-10-Methylenetetrahydrofolate ⇌ NADPH + 5-10-Methenyltetrahydrofolate | cytosol | 1.5.1.5 | MAHDIM_05015 | -